657316.3 (emmamglass/PATHGENN): Porphyrin and chlorophyll metabolism
Organism: Megamonas hypermegale ART12/1
39 reactions and 41 genes.
The model file names no subsystems; reactions are grouped by the subsystem or pathway that their identifiers have in BiGG, VMH, KEGG or MetaCyc, so a group may be only a fragment of its pathway.
Identifiers like mhg:MHY_04220 are KEGG genes, often of other species, which seem to stand in for this genome's matching genes.

- Cobinamide + ATP <-> Triphosphate + Adenosyl cobinamide in the cytosol. ATP:cobinamide Cobeta-adenosyltransferase (EC 2.5.1.17), encoded by mhg:MHY_04220 or mhg:MHY_27900 or mfun:GXM21_03640.
- Cob(I)yrinate diamide + ATP <-> Adenosyl cobyrinate diamide + Triphosphate in the cytosol. ATP:cob(I)yrinic acid-a,c-diamide Cobeta-adenosyltransferase (EC 2.5.1.17), encoded by mhg:MHY_04220 or mhg:MHY_27900 or mfun:GXM21_03640.
- Cbl + ATP <-> Calomide + Triphosphate in the cytosol. Atp:Cob(I)Alamin Co-Beta-Adenosyltransferase (EC 2.5.1.17), encoded by mhg:MHY_04220 or mhg:MHY_27900 or mfun:GXM21_03640.
- alpha-Ribazole + Adenosylcobinamide-GDP <-> H+ + GMP + Calomide in the cytosol. Cobs (EC 2.7.8.26), encoded by mfun:GXM21_01670.
- 4 H2O + 4 ATP + 4 L-Glutamine + Adenosyl cobyrinate diamide <-> Adenosylcobyric acid + 4 ADP + 4 Phosphate + 4 L-Glutamate + 4 H+ in the cytosol. adenosylcobyric acid synthase (glutamine-hydrolysing) (EC 6.3.5.10), encoded by mfun:GXM21_01460.
- Cobyrinate + 2 H2O + 2 ATP + 2 L-Glutamine <-> Cob(II)yrinate diamide + 2 ADP + 2 Phosphate + 2 L-Glutamate + 2 H+ in the cytosol. Cobyrinate:L-Glutamine Amido-Ligase (Adp-Forming) (EC 6.3.5.11), encoded by mhg:MHY_21720.
- Hydrogenobyrinate + 2 H2O + 2 ATP + 2 L-Glutamine <-> Hydrogenobyrinate diamide + 2 ADP + 2 Phosphate + 2 L-Glutamate + 2 H+ in the cytosol. rxn06887 (EC 6.3.5.9), encoded by mhg:MHY_21720.
- (R)-1-Aminopropan-2-yl phosphate + Adenosylcobyric acid + ATP <-> Adenosyl cobinamide phosphate + ADP + Phosphate + H+ in the cytosol. Adenosylcobinamide-Phosphate Synthase (EC 6.3.1.10), encoded by mhg:MHY_04210.
- GTP + Adenosyl cobinamide <-> GDP + H+ + Adenosyl cobinamide phosphate in the cytosol. rxn04413 (EC 2.7.1.156), encoded by mhg:MHY_21160.
- GTP + Adenosyl cobinamide phosphate <-> Adenosylcobinamide-GDP + PPi in the cytosol. Adenosyl cobinamide phosphate guanyltransferase (EC 2.7.7.62), encoded by mhg:MHY_21160.
- Adenosyl cobinamide + ATP <-> Adenosyl cobinamide phosphate + ADP + H+ in the cytosol. Adenosyl cobinamide kinase (EC 2.7.1.156), encoded by mhg:MHY_21160.
- 1-Aminopropan-2-ol + ATP + Adenosylcobyric acid <-> Adenosyl cobinamide + ADP + Phosphate + H+ in the cytosol. adenosylcobyric acid:(R)-1-aminopropan-2-ol ligase (ADP-forming) (EC 6.3.1.10), encoded by mhg:MHY_04210.
- Dimethylbenzimidazole + Nicotinate ribonucleotide <-> alpha-Ribazole 5'-phosphate + H+ + Niacin in the cytosol. CobT (EC 2.4.2.21), encoded by mhg:MHY_06270 or mfun:GXM21_00115.
- H2O + alpha-Ribazole 5'-phosphate -> alpha-Ribazole + Phosphate in the cytosol. alpha-ribazole 5-phosphate phosphatase (EC 3.1.3.73), encoded by thep:DYI95_010310 or mfun:GXM21_01665.
- Precorrin 3B + S-Adenosyl-L-methionine <-> Precorrin 4 + S-Adenosyl-homocysteine + 2 H+ in the cytosol. S-Adenosyl-L-methionine:precorrin-3B C17-methyltransferase (EC 2.1.1.131), encoded by adg:Adeg_0936 or mhg:MHY_21750.
- Cobalt-precorrin 3 + S-Adenosyl-L-methionine <-> Cobalt-precorrin 4 + S-Adenosyl-homocysteine + H+ in the cytosol. precorrin-3B C17-methyltransferase (EC 2.1.1.131), encoded by adg:Adeg_0936 or mhg:MHY_21750.
- Precorrin 5 + H2O + S-Adenosyl-L-methionine <-> Precorrin 6A + S-Adenosyl-homocysteine + Acetate + 2 H+ in the cytosol. Precorrin 5 <=> Precorrin 6X (EC 2.1.1.152), encoded by mbry:B1812_16085.
- Cobalt-precorrin 5B + S-Adenosyl-L-methionine <-> Cobalt-precorrin 6 + S-Adenosyl-homocysteine + H+ in the cytosol. S-Adenosyl-L-Methionine:Cobalt-Precorrin-5B (C1)-Methyltransferase (EC 2.1.1.195), encoded by fpa:FPR_29210 or mhg:MHY_21810 or pth:PTH_0951 or fpr:FP2_02770.
- S-Adenosyl-L-methionine + Precorrin 4 <-> Precorrin 5 + S-Adenosyl-homocysteine + H+ in the cytosol. S-adenosyl-L-methionine:precorrin-4 C11 methyltransferase (EC 2.1.1.133), encoded by mhg:MHY_21780 or mfun:GXM21_01430.
- S-Adenosyl-L-methionine + Cobalt-precorrin 4 <-> Cobalt-precorrin 5 + S-Adenosyl-homocysteine in the cytosol. Precorrin-4 C11-Methyltransferase (EC 2.1.1.133), encoded by mhg:MHY_21780 or mfun:GXM21_01430.
- S-Adenosyl-L-methionine + Precorrin 2 <-> Precorrin 3A + S-Adenosyl-homocysteine + H+ in the cytosol. S-Adenosyl-L-methionine:precorrin-4 C20-methyltransferase (EC 2.1.1.130), encoded by mfun:GXM21_11925.
- S-Adenosyl-L-methionine + Cobalt-precorrin 2 <-> Cobalt-factor III + S-Adenosyl-homocysteine + H+ in the cytosol. S-adenosyl-L-methionine:cobalt-factor-II C20-methyltransferase (EC 2.1.1.151), encoded by mfun:GXM21_11925.
- 2 S-Adenosyl-L-methionine + UroporphyrinogenIII <-> 2 S-Adenosyl-homocysteine + H+ + Precorrin 2 in the cytosol. Uroporphyrinogen Methyltransferase (EC 2.1.1.107), encoded by mfun:GXM21_10230.
- Precorrin 2 + NAD <-> NADH + 2 H+ + Sirohydrochlorin in the cytosol. S-Adenosyl-L-methionine:uroporphyrin-III C-methyltransferase (EC 1.3.1.76), encoded by mfun:GXM21_10245.
- Co2+ + Sirohydrochlorin <-> Cobalt-precorrin 2 + 2 H+ in the cytosol. Anaerobic Cobalt Chelatase (EC 4.99.1.3), encoded by mhg:MHY_04300 or vbc:C5Q97_14600 or kal:KALB_1452.
- Fe2+ + Sirohydrochlorin <-> Siroheme + 2 H+ in the cytosol. Sirohydrochlorin Ferrochelatase (EC 4.99.1.4), encoded by mfun:GXM21_10245.
- H2O + Cobalt-precorrin 5 <-> H+ + Acetaldehyde + Cobalt-precorrin 5B in the cytosol. Cobalt-Precorrin5A Hydrolase (EC 3.7.1.12), encoded by mhg:MHY_21760.
- NADPH + 2 H+ + Cobalt-precorrin 6 <-> Cobalt-precorrin 6B + NADP in the cytosol. precorrin-6A reductase (EC 1.3.1.54), encoded by mhg:MHY_21740.
- Precorrin 6B + NADP <-> Precorrin 6A + NADPH + H+ in the cytosol. precorrin-6Y:NADP+ oxidoreductase (EC 1.3.1.54), encoded by mhg:MHY_21740.
- ATP + L-Threonine <-> L-Threonine phosphate + ADP + H+ in the cytosol. threonine-phosphate synthase (EC 2.7.1.-, 2.7.1.177), encoded by mfun:GXM21_03750.
- L-Threonine phosphate + H+ -> CO2 + (R)-1-Aminopropan-2-yl phosphate in the cytosol. L-threonine-O-3-phosphate carboxy-lyase (EC 4.1.1.81), encoded by mhg:MHY_16020.
- CoproporphyrinogenIII + 2 S-Adenosyl-L-methionine <-> ProtoporphyrinogenIX + 2 5'-Deoxyadenosine + 2 CO2 + 2 L-Methionine in the cytosol. Coproporphyrinogen-Iii:S-Adenosyl-L-Methionine Oxidoreductase(Decarboxylating) (EC 1.3.98.3, 1.3.99.22), encoded by mfun:GXM21_03230 or mhg:MHY_08590 or grl:LPB144_08830.
- L-Glutamate1-semialdehyde <-> 5-Aminolevulinate in the cytosol. (S)-4-Amino-5-oxopentanoate 4,5-aminomutase (EC 5.4.3.8), encoded by mhg:MHY_01240 or nah:F5544_08375.
- 2 5-Aminolevulinate -> Porphobilinogen + 2 H2O + H+ in the cytosol. 5-Aminolevulinate hydro-lyase(adding 5-aminolevulinate and (EC 4.2.1.24), encoded by mhg:MHY_08760.
- H2O + 4 Porphobilinogen -> Hydroxymethylbilane + 4 NH3 in the cytosol. (4-[2-carboxyethyl]-3-[carboxymethyl]pyrrol-2-yl)methyltransferase (hydrolysing) (EC 2.5.1.61, 4.3.1.8), encoded by mfun:GXM21_10235.
- Hydroxymethylbilane <-> UroporphyrinogenIII + H2O in the cytosol. Hydroxymethylbilane hydro-lyase(cyclizing) (EC 4.2.1.75), encoded by mfun:GXM21_10230.
- Cobalt-precorrin 8 <-> H+ + Cobyrinate in the cytosol. precorrin-8X methylmutase (EC 5.4.1.2, 5.4.99.60), encoded by mhg:MHY_21730.
- Precorrin 8 + 3 H+ <-> Hydrogenobyrinate in the cytosol. Precorrin 8X 11,12-methylmutase (EC 5.4.1.2, 5.4.99.61), encoded by mhg:MHY_21730.
- Mg + Protoporphyrin + H2O + ATP <-> Mg-protoporphyrin IX + ADP + Phosphate + 3 H+ in the cytosol. Magnesium-protoporphyrin IX chelatase (EC 6.6.1.1), encoded by tid:Thein_1998 or abri:DFR85_08545.

Genes: mhg:MHY_04210, mhg:MHY_04220, mhg:MHY_27900, mfun:GXM21_03640, mhg:MHY_04300, vbc:C5Q97_14600, kal:KALB_1452, mhg:MHY_06270, mfun:GXM21_00115, mhg:MHY_21720, mhg:MHY_08760, adg:Adeg_0936, mhg:MHY_21750, mbry:B1812_16085, fpa:FPR_29210, mhg:MHY_21810, pth:PTH_0951, fpr:FP2_02770, mfun:GXM21_10235, mhg:MHY_21740, mfun:GXM21_03750, mfun:GXM21_10245, mfun:GXM21_03230, mhg:MHY_08590, grl:LPB144_08830, mhg:MHY_16020, mhg:MHY_21780, mfun:GXM21_01430, mhg:MHY_01240, nah:F5544_08375, mhg:MHY_21160, mhg:MHY_21760, mhg:MHY_21730, thep:DYI95_010310, mfun:GXM21_01665, mfun:GXM21_11925, tid:Thein_1998, abri:DFR85_08545, mfun:GXM21_01670, mfun:GXM21_01460, mfun:GXM21_10230